Terpenoid backbone biosynthesis in Turicibacter sanguinis
Subsystem of 154288.0 (lanl/friendlyNets), a genome-scale metabolic model of Turicibacter sanguinis. It holds 13 reactions and 8 genes.
The model file names no subsystems; reactions are grouped by the subsystem or pathway that their identifiers have in BiGG, VMH, KEGG or MetaCyc, so a group may be only a fragment of its pathway.

reaction | equation | compartment | EC | gene rule | PMID
1-Deoxy-D-xylulose-5-phosphate isomeroreductase | NADPH + H+ + 1-deoxy-D-xylulose5-phosphate -> NADP + 2-C-methyl-D-erythritol4-phosphate | cytosol | 1.1.1.267 | - | -
CTP: 2-C-Methyl-D-erythritol 4-phosphate cytidylyltransferase | 2-C-methyl-D-erythritol4-phosphate + CTP -> PPi + 4--cytidine5-diphospho-2-C-methyl-D-erythritol | cytosol | 2.7.7.60 | QJS18722.1 | -
ATP:4-(Cytidine 5'-diphospho)-2-C-methyl-D-erythritol 2-phosphotransferase | 4--cytidine5-diphospho-2-C-methyl-D-erythritol + ATP -> ADP + H+ + 2-phospho-4--cytidine5-diphospho-2-C-methyl-D-erythritol | cytosol | 2.7.1.148 | QJS18517.1 | -
2-Phospho-4-(cytidine 5'-diphospho)-2-C-methyl-D-erythritol CMP-lyase (cyclizing) | 2-phospho-4--cytidine5-diphospho-2-C-methyl-D-erythritol <-> 2-C-methyl-D-erythritol2-4-cyclodiphosphate + CMP | cytosol | 4.6.1.12 | QJS18727.1 | -
(E)-4-hydroxy-3-methylbut-2-en-1-yl-diphosphate:oxidized ferredoxinoxidoreductase (hydrating) | 2 H+ + 2-C-methyl-D-erythritol2-4-cyclodiphosphate + 2 Reducedferredoxin -> H2O + 1-Hydroxy-2-methyl-2-butenyl 4-diphosphate + 2 Oxidizedferredoxin | cytosol | 1.17.7.1 | - | -
1-hydroxy-2-methyl-2-(E)-butenyl 4-diphosphate reductase (dmpp) | 1-Hydroxy-2-methyl-2-butenyl 4-diphosphate + NADH + H+ -> DMAPP + H2O + NAD | cytosol | 1.17.1.2 | QJS19657.1 | -
Dimethylallyl-diphosphate:isopentenyl-diphosphate | Isopentenyldiphosphate + DMAPP -> PPi + H+ + Geranyldiphosphate | cytosol | 2.5.1.1 | - | -
Geranyl-diphosphate:isopentenyl-diphosphate geranyltrans-transferase | Geranyldiphosphate + Isopentenyldiphosphate -> PPi + H+ + Farnesyldiphosphate | cytosol | 2.5.1.10 | QJS19893.1 | -
(2E,6E)-farnesyl-diphosphate:isopentenyl-diphosphate farnesyltranstransferase (adding 4 isopentenyl units) | 4 Isopentenyldiphosphate + Farnesyldiphosphate -> 4 PPi + 4 H+ + all-trans-Heptaprenyl diphosphate | cytosol | 2.5.1.30 | QJS17957.1 or QJS18532.1 or QJS18529.1 | -
isopentenyl-diphosphate:NAD(P)+ oxidoreductase | NADPH + H+ + 1-Hydroxy-2-methyl-2-butenyl 4-diphosphate -> H2O + NADP + Isopentenyldiphosphate | cytosol | 1.17.1.2 | QJS19657.1 | -
(2E,6E)-farnesyl-diphosphate:isopentenyl-diphosphate cistransferase (adding 8 isopentenyl units) | 7 Isopentenyldiphosphate + trans,trans,cis-Geranylgeranyl diphosphate -> 7 PPi + 7 H+ + Bactoprenyl diphosphate | cytosol | 2.5.1.31 | - | -
S-Adenosyl-L-methionine:protein-C-terminal-S-farnesyl-L-cysteine O-methyltransferase | Protein C-terminal S-farnesyl-L-cysteine methyl ester + S-Adenosyl-homocysteine -> Protein C-terminal S-farnesyl-L-cysteine + S-Adenosyl-L-methionine | cytosol | 2.1.1.100 | - | -
prenylcycteine methylesterase | H+ + Methanol + Protein C-terminal S-farnesyl-L-cysteine -> H2O + Protein C-terminal S-farnesyl-L-cysteine methyl ester | cytosol | 3.1.1.- | - | -